Arginine and proline metabolism - Vibrio cholerae O1 M66-2
KEGG pathway vcm00330
Organism: Vibrio cholerae O1 M66-2 (Prokaryotes > Bacteria > other Gammaproteobacteria > Vibrio)
The steps and any description are KEGG's general ones. This genome's genes are matched to them by orthology.
Class: Metabolism > Amino acid metabolism

[Proline biosynthesis, glutamate => proline (module M00015, complete in this genome)]
1) L-Glutamate => L-Glutamyl 5-phosphate. ATP + L-Glutamate <=> ADP + L-Glutamyl 5-phosphate (R00239, EC 2.7.2.11). Catalysed by glutamate 5-kinase: proB (VCM66_2197).
2) L-Glutamyl 5-phosphate => L-Glutamate 5-semialdehyde. L-Glutamate 5-semialdehyde + Orthophosphate + NADP+ <=> L-Glutamyl 5-phosphate + NADPH + H+ (R03313, EC 1.2.1.41). Catalysed by glutamate-5-semialdehyde dehydrogenase: proA (VCM66_2196).
3) L-Glutamate 5-semialdehyde <=> (S)-1-Pyrroline-5-carboxylate. L-Glutamate 5-semialdehyde <=> (S)-1-Pyrroline-5-carboxylate + H2O (R03314). Non-enzymatic.
4) (S)-1-Pyrroline-5-carboxylate <=> L-Proline. L-Proline + NADP+ <=> (S)-1-Pyrroline-5-carboxylate + NADPH + H+ (R01251, EC 1.5.1.2). Catalysed by pyrroline-5-carboxylate reductase: proC (VCM66_0445).

[Proline degradation, proline => glutamate (module M00970, complete in this genome)]
1) L-Proline => (S)-1-Pyrroline-5-carboxylate. L-Proline + Quinone <=> (S)-1-Pyrroline-5-carboxylate + Hydroquinone (R01253, EC 1.5.5.2). Catalysed by RHH-type transcriptional regulator, proline utilization regulon repressor / proline dehydrogenase / delta 1-pyrroline-5-carboxylate dehydrogenase: putA (VCM66_A1031).
2) (S)-1-Pyrroline-5-carboxylate <=> L-Glutamate 5-semialdehyde. L-Glutamate 5-semialdehyde <=> (S)-1-Pyrroline-5-carboxylate + H2O (R03314). Non-enzymatic.
3) L-Glutamate 5-semialdehyde => L-Glutamate. L-Glutamate 5-semialdehyde + NADP+ + H2O <=> L-Glutamate + NADPH + H+ (R13148, EC 1.2.1.88). Catalysed by RHH-type transcriptional regulator, proline utilization regulon repressor / proline dehydrogenase / delta 1-pyrroline-5-carboxylate dehydrogenase: putA.

[Arginine succinyltransferase pathway, arginine => glutamate (module M00879, partly present)]
1) L-Arginine => N2-Succinyl-L-arginine. Succinyl-CoA + L-Arginine <=> CoA + N2-Succinyl-L-arginine (R00832, EC 2.3.1.109). Catalysed by arginine N-succinyltransferase: VCM66_2537.
2) N2-Succinyl-L-arginine => N2-Succinyl-L-ornithine. Reaction R04189. No gene is listed for this step.
3) N2-Succinyl-L-ornithine => N-Succinyl-L-glutamate 5-semialdehyde. Reaction R04217. No gene is listed for this step.
4) N-Succinyl-L-glutamate 5-semialdehyde => N-Succinyl-L-glutamate. N-Succinyl-L-glutamate 5-semialdehyde + NAD+ + H2O <=> N-Succinyl-L-glutamate + NADH + H+ (R05049, EC 1.2.1.71). Catalysed by succinylglutamic semialdehyde dehydrogenase: aruD (VCM66_2536).
5) N-Succinyl-L-glutamate => L-Glutamate. N-Succinyl-L-glutamate + H2O <=> L-Glutamate + Succinate (R00411, EC 3.5.1.96). Catalysed by succinylglutamate desuccinylase: astE (VCM66_1197).

[Polyamine biosynthesis, arginine => agmatine => putrescine => spermidine (module M00133, partly present)]
1) L-Arginine => Agmatine. L-Arginine <=> Agmatine + CO2 (R00566, EC 4.1.1.19). Catalysed by arginine decarboxylase: speA (VCM66_A0774).
2) Agmatine => Putrescine. Agmatine + H2O <=> Putrescine + Urea (R01157, EC 3.5.3.11). Catalysed by agmatinase: speB (VCM66_A0773).
3) New starting compound: S-Adenosyl-L-methionine => S-Adenosylmethioninamine. Reaction R00178. No gene is listed for this step.
4) S-Adenosylmethioninamine + Putrescine => Spermidine. Reaction R01920. No gene is listed for this step.

[Further reactions]
N4-Acetylaminobutanal => 4-Acetamidobutanoate. N4-Acetylaminobutanal + NAD+ + H2O <=> 4-Acetamidobutanoate + NADH + H+ (R05050, EC 1.2.1.3). Catalysed by aldehyde dehydrogenase (NAD+): aldA-1 (VCM66_0777).
(S)-1-Pyrroline-5-carboxylate <=> L-Proline. L-Proline + NAD+ <=> (S)-1-Pyrroline-5-carboxylate + NADH + H+ (R01248, EC 1.5.1.2). Catalysed by pyrroline-5-carboxylate reductase: proC.
L-Ornithine => Putrescine. L-Ornithine <=> Putrescine + CO2 (R00670, EC 4.1.1.17). Catalysed by ornithine decarboxylase: speF (VCM66_A1021).
4-Aminobutyraldehyde => 4-Aminobutanoate. 4-Aminobutyraldehyde + NADP+ + H2O <=> 4-Aminobutanoate + NADPH + H+ (R01986, EC 1.2.1.3). Catalysed by aldehyde dehydrogenase (NAD+): aldA-1.
4-Aminobutyraldehyde => 4-Aminobutanoate. 4-Aminobutyraldehyde + NAD+ + H2O <=> 4-Aminobutanoate + NADH + H+ (R02549, EC 1.2.1.3). Catalysed by aldehyde dehydrogenase (NAD+): aldA-1.
Putrescine => N-Acetylputrescine. Acetyl-CoA + Putrescine <=> CoA + N-Acetylputrescine (R01154, EC 2.3.1.57). Catalysed by diamine N-acetyltransferase: speG (VCM66_A0907).
L-Aspartate 4-semialdehyde + Putrescine => Carboxyspermidine. Putrescine + L-Aspartate 4-semialdehyde + NADPH + H+ <=> Carboxyspermidine + H2O + NADP+ (R09079, EC 1.5.1.43). Catalysed by carboxynorspermidine synthase: VCM66_1564.
Carboxyspermidine => Spermidine. Carboxyspermidine <=> Spermidine + CO2 (R09081, EC 4.1.1.96). Catalysed by carboxynorspermidine decarboxylase: nspC (VCM66_1563).
L-Glutamate 5-semialdehyde => L-Glutamate. L-Glutamate 5-semialdehyde + NAD+ + H2O <=> L-Glutamate + NADH + H+ (R00245, EC 1.2.1.88). Catalysed by RHH-type transcriptional regulator, proline utilization regulon repressor / proline dehydrogenase / delta 1-pyrroline-5-carboxylate dehydrogenase: putA.
(S)-1-Pyrroline-5-carboxylate => L-Glutamate. (S)-1-Pyrroline-5-carboxylate + NAD+ + 2 H2O <=> L-Glutamate + NADH + H+ (R00707, EC 1.2.1.88). Catalysed by RHH-type transcriptional regulator, proline utilization regulon repressor / proline dehydrogenase / delta 1-pyrroline-5-carboxylate dehydrogenase: putA.
L-1-Pyrroline-3-hydroxy-5-carboxylate => Hydroxyproline. Hydroxyproline + NAD+ <=> L-1-Pyrroline-3-hydroxy-5-carboxylate + NADH + H+ (R03291, EC 1.5.1.2). Catalysed by pyrroline-5-carboxylate reductase: proC.
L-1-Pyrroline-3-hydroxy-5-carboxylate => Hydroxyproline. Hydroxyproline + NADP+ <=> L-1-Pyrroline-3-hydroxy-5-carboxylate + NADPH + H+ (R03293, EC 1.5.1.2). Catalysed by pyrroline-5-carboxylate reductase: proC.
L-4-Hydroxyglutamate semialdehyde => L-erythro-4-Hydroxyglutamate. L-erythro-4-Hydroxyglutamate + NADH + H+ <=> L-4-Hydroxyglutamate semialdehyde + NAD+ + H2O (R05051, EC 1.2.1.88). Catalysed by RHH-type transcriptional regulator, proline utilization regulon repressor / proline dehydrogenase / delta 1-pyrroline-5-carboxylate dehydrogenase: putA.
L-erythro-4-Hydroxyglutamate => (4R)-4-Hydroxy-2-oxoglutarate. L-erythro-4-Hydroxyglutamate + 2-Oxoglutarate <=> (4R)-4-Hydroxy-2-oxoglutarate + L-Glutamate (R05052, EC 2.6.1.1). Catalysed by aspartate aminotransferase: VCM66_A0472.
L-1-Pyrroline-3-hydroxy-5-carboxylate => L-erythro-4-Hydroxyglutamate. L-1-Pyrroline-3-hydroxy-5-carboxylate + NAD+ + 2 H2O <=> L-erythro-4-Hydroxyglutamate + NADH + H+ (R04444, EC 1.2.1.88). Catalysed by RHH-type transcriptional regulator, proline utilization regulon repressor / proline dehydrogenase / delta 1-pyrroline-5-carboxylate dehydrogenase: putA.
L-1-Pyrroline-3-hydroxy-5-carboxylate => L-erythro-4-Hydroxyglutamate. L-1-Pyrroline-3-hydroxy-5-carboxylate + NADP+ + 2 H2O <=> L-erythro-4-Hydroxyglutamate + NADPH + H+ (R04445, EC 1.2.1.88). Catalysed by RHH-type transcriptional regulator, proline utilization regulon repressor / proline dehydrogenase / delta 1-pyrroline-5-carboxylate dehydrogenase: putA.
1,3-Diaminopropane + L-Aspartate 4-semialdehyde => Carboxynorspermidine. 1,3-Diaminopropane + L-Aspartate 4-semialdehyde + NADPH + H+ <=> Carboxynorspermidine + H2O + NADP+ (R09080, EC 1.5.1.43). Catalysed by carboxynorspermidine synthase: VCM66_1564.
Carboxynorspermidine => Norspermidine. Carboxynorspermidine <=> Norspermidine + CO2 (R09082, EC 4.1.1.96). Catalysed by carboxynorspermidine decarboxylase: nspC.

[Compounds on the reference map, across all species]
Peptide; S-Adenosyl-L-methionine; Pyruvate; L-Glutamate; Glyoxylate; L-Arginine; L-Ornithine; Urea; Putrescine; L-Proline; Agmatine; Sarcosine; p-Coumaroyl-CoA; Creatine; Spermidine; 4-Aminobutanoate; Feruloyl-CoA; 5-Aminopentanoate; N-Carbamoylputrescine; L-Aspartate 4-semialdehyde; Nitric oxide; 4-Aminobutyraldehyde; Guanidinoacetate; Spermine; D-Proline; Creatinine; Homocarnosine; 1,3-Diaminopropane; 4-Guanidinobutanoate; N-Carbamoylsarcosine; 5-Amino-2-oxopentanoic acid; S-Adenosylmethioninamine; Hydroxyproline; L-Glutamate 5-semialdehyde; N-Acetyl-L-glutamate 5-semialdehyde; Nopaline; Phosphocreatine; N-Methylhydantoin; 4-Guanidinobutanal; N-Acetylputrescine; 4-Acetamidobutanoate; 4-Guanidinobutanamide; Phosphoguanidinoacetate; L-Glutamyl 5-phosphate; N2-Succinyl-L-arginine; Norspermidine; N2-Succinyl-L-ornithine; 1-Pyrroline-2-carboxylate; 5-Guanidino-2-oxopentanoate; (S)-1-Pyrroline-5-carboxylate; Octopine; L-1-Pyrroline-3-hydroxy-5-carboxylate; trans-3-Hydroxy-L-proline; N-Succinyl-L-glutamate; N-Succinyl-L-glutamate 5-semialdehyde; N(omega)-Hydroxyarginine; N4-Acetylaminobutanal; L-4-Hydroxyglutamate semialdehyde; L-Arginine phosphate; (4R)-4-Hydroxy-2-oxoglutarate; L-erythro-4-Hydroxyglutamate; Feruloylputrescine; gamma-L-Glutamylputrescine; gamma-Glutamyl-gamma-aminobutyraldehyde; 4-(L-gamma-Glutamylamino)butanoate; Carboxyspermidine; Carboxynorspermidine; p-Coumaroylputrescine; cis-3-Hydroxy-L-proline; N1-(3-Aminopropyl)agmatine; N1-[(S)-3-amino-3-carboxypropyl]agmatine

[Modules complete in this genome]
Proline biosynthesis, glutamate => proline (M00015)
Proline degradation, proline => glutamate (M00970)

[Related pathways]
Citrate cycle (TCA cycle); Arginine biosynthesis; Alanine, aspartate and glutamate metabolism; Glycine, serine and threonine metabolism; Cysteine and methionine metabolism; Lysine degradation; beta-Alanine metabolism; D-Amino acid metabolism; Glutathione metabolism; Glyoxylate and dicarboxylate metabolism; Butanoate metabolism; Pantothenate and CoA biosynthesis
